Histidine metabolism in an organism or community that the file does not name
Subsystem of E. coli iJR904 (bioasp/meneco-pp), a genome-scale metabolic model of an organism or community that the file does not name. It holds 4 reactions.
The model file names no subsystems; reactions are grouped by the subsystem or pathway that their identifiers have in BiGG, VMH, KEGG or MetaCyc, so a group may be only a fragment of its pathway.

1. Imidazoleglycerol-phosphate dehydratase (IGPDH), EC 4.2.1.19
   D-erythro-1-(Imidazol-4-yl)glycerol 3-phosphate → 3-(Imidazol-4-yl)-2-oxopropyl phosphate + H2O  (cytosol)

2. Histidinol-phosphate transaminase (HSTPT), EC 2.6.1.9
   glu-L + 3-(Imidazol-4-yl)-2-oxopropyl phosphate → 2-Oxoglutarate + L-Histidinol phosphate  (cytosol)

3. Histidinol-phosphatase (HISTP), EC 3.1.3.15
   H2O + L-Histidinol phosphate → Phosphate + L-Histidinol  (cytosol)

4. Phosphoribosyl-AMP cyclohydrolase (PRAMPC), EC 3.5.4.19
   H2O + 1-(5-Phosphoribosyl)-AMP → 1-(5-Phosphoribosyl)-5-[(5-phosphoribosylamino)methylideneamino]imidazole-4-carboxamide  (cytosol)